AGORA2 Acinetobacter baumannii Naval 2: CoA synthesis
Organism: Acinetobacter baumannii Naval 2
11 reactions and 8 genes.

1. acyl-carrier protein synthase (ACPS1), EC 2.7.8.7
   apoprotein + CoA => acyl carrier protein + H+ + adenosine 3,5-bismonophosphate(4-)  (cytosol)

2. 3-methyl-2-oxobutanoate hydroxymethyltransferase (MOHMT), EC 2.1.2.11
   3-methyl-2-oxobutanoate + H2O + 5,10-Methylenetetrahydrofolate => 2-Dehydropantoate + 5,6,7,8-Tetrahydrofolate  (cytosol)
   Genes: 903922.3.938.peg

3. 2 dehydropantoate 2 reductase (DPRr), EC 1.1.1.169
   2-Dehydropantoate + H+ + NADPH <=> NADP+ + (R)-Pantoate  (cytosol)
   Genes: ACINNAV2_RS12855

4. pantothenate synthase (PANTS), EC 6.3.2.1
   beta-alanine + ATP + (R)-Pantoate => AMP + H+ + (R)-Pantothenate + Diphosphate  (cytosol)
   Genes: 903922.3.937.peg

5. Pantothenate Kinase (PNTK), EC 2.7.1.33
   ATP + (R)-Pantothenate => D-4-Phosphopantothenate + ADP + H+  (cytosol)
   Genes: 903922.3.2424_9.peg

6. Phosphopantothenate-Cysteine Ligase (PPNCL3), EC 6.3.2.-, 6.3.2.5
   D-4-Phosphopantothenate + ATP + L-cysteine => N-((R)-4-Phosphopantothenoyl)-L-cysteine + AMP + H+ + Diphosphate  (cytosol)
   Genes: ACINNAV2_RS08290

7. Phosphopantothenoylcysteine Decarboxylase (PPCDC), EC 4.1.1.36
   N-((R)-4-Phosphopantothenoyl)-L-cysteine + H+ => CO2 + Pantetheine 4-phosphate  (cytosol)
   Genes: 903922.3.653.peg

8. Phosphopantetheine Adenylyltransferase (Ec 2.7.7.3) (PTPAT)
   ATP + H+ + Pantetheine 4-phosphate => Dephospho-CoA + Diphosphate  (cytosol)
   Genes: 903922.3.2378_15.peg

9. Dephospho Coenzyme A Kinase (DPCOAK), EC 2.7.1.24
   ATP + Dephospho-CoA => ADP + CoA + H+  (cytosol)
   Genes: 903922.3.1800_12.peg

10. ATP:Pantothenate 4-Phosphotransferase (r0578), EC 2.7.1.33
   ATP + pantetheine <=> ADP + H+ + Pantetheine 4-phosphate  (cytosol)
   Genes: 903922.3.2424_9.peg

11. (R)-4-Phosphopantothenate:L-Cysteine Ligase Ec:6.3.2.5 (r0671)
   D-4-Phosphopantothenate + CTP + L-cysteine => N-((R)-4-Phosphopantothenoyl)-L-cysteine + CMP + H+ + Diphosphate  (cytosol)
   Genes: 903922.3.653.peg

Genes: 903922.3.1800_12.peg, ACINNAV2_RS12855, 903922.3.938.peg, 903922.3.937.peg, 903922.3.2424_9.peg, 903922.3.653.peg, ACINNAV2_RS08290, 903922.3.2378_15.peg